lane122s000601_bin.5.o (franciscozorrilla/soil_auxo): Alanine and Aspartate Metabolism
Organism: an organism or community that the file does not name
7 reactions and 9 genes.
The model file names no subsystems; reactions are grouped by the subsystem or pathway that their identifiers have in BiGG, VMH, KEGG or MetaCyc, so a group may be only a fragment of its pathway.

1. Alanine racemase, EC 5.1.1.1
   L-Alanine ⇌ D-Alanine  (cytosol)
   Genes: k141_242828_flag_1_multi_7_5856_len_52293_36

2. D-Amino acid dehydrogenase, EC 1.4.99.1
   D-Alanine + FAD + H2O → FADH2 + Ammonium + Pyruvate  (cytosol)
   Genes: k141_163945_flag_0_multi_6_0000_len_29299_3

3. L-alanine transaminase, EC 2.6.1.2
   2-Oxoglutarate + L-Alanine ⇌ L-Glutamate + Pyruvate  (cytosol)
   Genes: k141_242828_flag_1_multi_7_5856_len_52293_9 or k141_363002_flag_0_multi_8_8830_len_32811_23

4. Aspartate transaminase, EC 2.6.1.1
   2-Oxoglutarate + L-Aspartate ⇌ L-Glutamate + Oxaloacetate  (cytosol)
   Genes: k141_163945_flag_0_multi_6_0000_len_29299_24

5. E L-alanine-alpha-keto acid aminotransferase, EC 2.6.1.12
   L-Alanine + Oxaloacetate ⇌ L-Aspartate + Pyruvate  (cytosol)
   Genes: k141_55145_flag_0_multi_7_3696_len_23536_14

6. Asparagine synthase (glutamine-hydrolysing), EC 6.3.5.4
   L-Aspartate + ATP + L-Glutamine + H2O → AMP + L-Asparagine + L-Glutamate + H+ + Diphosphate  (cytosol)
   Genes: k141_192489_flag_0_multi_8_9955_len_21641_8 or k141_628657_flag_0_multi_8_7807_len_11668_10

7. L-asparaginase, EC 3.5.1.1, 3.5.1.38, 3.5.5.4
   L-Asparagine + H2O → L-Aspartate + Ammonium  (cytosol)
   Genes: k141_546839_flag_0_multi_5_0000_len_8771_4